Glycine, serine, and threonine metabolism in Saccharomyces cerevisiae S288C
Subsystem of iFF708 (Sophlechim/Modelagem-in-silico-de-plataformas-microbianas-em-escala-gen-mica), a genome-scale metabolic model of Saccharomyces cerevisiae S288C. It holds 23 reactions and 19 genes.

1. Aspartokinase, EC 2.7.2.4
   L-aspartate_C4H7NO4 + ATP_C10H16N5O13P3 -> 4-phospho-L-aspartate_C4H8NO7P + ADP_C10H15N5O10P2  (cytosol)
   Genes: HOM3

2. Aspartate-semialdehyde dehydrogenase, EC 1.2.1.11
   NADPH_C21H30N7O17P3 + 4-phospho-L-aspartate_C4H8NO7P -> NADP(+)_C21H28N7O17P3 + phosphate_H3O4P + L-aspartate 4-semialdehyde_C4H7NO3  (cytosol)
   Genes: HOM2

3. Homoserine dehydrogenase, EC 1.1.1.3
   NADH_C21H29N7O14P2 + L-aspartate 4-semialdehyde_C4H7NO3 -> NAD(+)_C21H27N7O14P2 + L-homoserine_C4H9NO3  (cytosol)
   Genes: HOM6

4. Homoserine kinase, EC 2.7.1.39
   ATP_C10H16N5O13P3 + L-homoserine_C4H9NO3 -> O-phospho-L-homoserine_C4H10NO6P + ADP_C10H15N5O10P2  (cytosol)
   Genes: THR1

5. Threonine synthase, EC 4.2.3.1
   O-phospho-L-homoserine_C4H10NO6P -> phosphate_H3O4P + L-threonine_C4H9NO3  (cytosol)
   Genes: THR4

6. Threonine dehydrogenase, EC 1.1.1.103
   NAD(+)_C21H27N7O14P2 + L-threonine_C4H9NO3 -> NADH_C21H29N7O14P2 + glycine_C2H5NO2 + acetate_C2H4O2  (cytosol)

7. Alanine--glyoxylate aminotransferase 1, EC 2.6.1.44
   L-alanine_C3H7NO2 + glyoxylate_C2H2O3 <-> pyruvate_C3H4O3 + glycine_C2H5NO2  (cytosol)
   Genes: AGX1

8. Aminomethyltransferase, mitochondrial, EC 2.1.2.10
   NAD(+)_C21H27N7O14P2 + glycine_C2H5NO2 + tetrahydrofolate_C19H23N7O6 -> 5,10-methylenetetrahydrofolate_C20H23N7O6 + NADH_C21H29N7O14P2 + NH3_H3N + CO2_CO2  (cytosol)
   Genes: GCV1

9. Serine hydroxymethyltransferase, cytosolic, EC 2.1.2.1
   L-serine_C3H7NO3 + tetrahydrofolate_C19H23N7O6 <-> 5,10-methylenetetrahydrofolate_C20H23N7O6 + glycine_C2H5NO2  (cytosol)
   Genes: SHM2

10. Low specificity L-threonine aldolase, EC 4.1.2.5
   L-threonine_C4H9NO3 -> acetaldehyde_C2H4O + glycine_C2H5NO2  (cytosol)
   Genes: GLY1

11. L-threonine dehydratase, EC 4.3.1.19
   L-threonine_C4H9NO3 -> 2-oxobutanoate_C4H6O3 + NH3_H3N  (cytosol)
   Genes: CHA1

12. D-3-phosphoglycerate dehydrogenase 1, EC 1.1.1.95
   NAD(+)_C21H27N7O14P2 + 3-phospho-D-glycerate_C3H7O7P -> NADH_C21H29N7O14P2 + 3-phosphonooxypyruvate_C3H5O7P  (cytosol)
   Genes: SER3

13. Phosphoserine aminotransferase, EC 2.6.1.52
   L-glutamate_C5H9NO4 + 3-phosphonooxypyruvate_C3H5O7P -> O-phosphoserine_C3H8NO6P + 2-oxoglutarate_C5H6O5  (cytosol)
   Genes: SER1

14. Phosphoserine phosphatase, EC 3.1.3.3
   O-phosphoserine_C3H8NO6P -> L-serine_C3H7NO3 + phosphate_H3O4P  (cytosol)
   Genes: SER2

15. Cystathionine beta-synthase, EC 4.2.1.22
   L-serine_C3H7NO3 + homocysteine_C4H9NO2S -> L-cystathionine_C7H14N2O4S  (cytosol)
   Genes: CYS4

16. L-serine dehydratase, EC 4.3.1.17
   L-serine_C3H7NO3 -> pyruvate_C3H4O3 + NH3_H3N  (cytosol)
   Genes: SDL1

17. L-serine dehydratase, EC 4.3.1.17
   L-serine_C3H7NO3 -> pyruvate_C3H4O3 + NH3_H3N  (cytosol)
   Genes: CHA1

18. D-3-phosphoglycerate dehydrogenase 2, EC 1.1.1.95
   NAD(+)_C21H27N7O14P2 + 3-phospho-D-glycerate_C3H7O7P -> NADH_C21H29N7O14P2 + 3-phosphonooxypyruvate_C3H5O7P  (cytosol)
   Genes: SER33

19. Homoserine dehydrogenase, EC 1.1.1.3
   NADPH_C21H30N7O17P3 + L-aspartate 4-semialdehyde_C4H7NO3 -> NADP(+)_C21H28N7O17P3 + L-homoserine_C4H9NO3  (cytosol)
   Genes: HOM6

20. Threonine dehydratase, mitochondrial, EC 4.3.1.19
   L-threonine_C4H9NO3 -> 2-oxobutanoate_C4H6O3 + NH3_H3N  (mitochondrion)
   Genes: ILV1

21. Serine hydroxymethyltransferase, mitochondrial, EC 2.1.2.1
   L-serine_C3H7NO3 + tetrahydrofolate_C19H23N7O6 <-> 5,10-methylenetetrahydrofolate_C20H23N7O6 + glycine_C2H5NO2  (mitochondrion)
   Genes: SHM1

22. Glycine dehydrogenase [decarboxylating], mitochondrial, EC 1.4.4.2
   lipoamide_C8H15NOS2 + glycine_C2H5NO2 <-> CO2_CO2 + S-aminomethyldihydrolipoylprotein_C9H19N2OS2R  (mitochondrion)
   Genes: GCV2

23. Aminomethyltransferase, mitochondrial, EC 2.1.2.10
   glycine_C2H5NO2 [mitochondrion] + NAD(+)_C21H27N7O14P2 [mitochondrion] + tetrahydrofolate_C19H23N7O6 [mitochondrion] -> 5,10-methylenetetrahydrofolate_C20H23N7O6 [mitochondrion] + NH3_H3N [cytosol] + NADH_C21H29N7O14P2 [mitochondrion] + CO2_CO2 [cytosol]
   Genes: GCV1

Genes: CYS4, GCV2, THR4, HOM3, HOM2, THR1, SER3, SER2, GLY1, ILV1, AGX1, SER33, SDL1, GCV1, SER1, SHM1, SHM2, CHA1, HOM6